# Cardiolipin Biosynthesis CL(i-13:0/i-21:0/22:0/a-25:0) (PW616945)

Organism: Bos taurus
Category: Metabolic
Propagated by homology from PW507900

## Description
Cardiolipin (CL) is an important component of the inner mitochondrial membrane where it constitutes about 20% of the total lipid composition. It is essential for the optimal function of numerous enzymes that are involved in mitochondrial energy metabolism (Wikipedia). Cardiolipin biosynthesis occurs mainly in the mitochondria, but there also exists an alternative synthesis route for CDP-diacylglycerol that takes place in the endoplasmic reticulum. This second route may supplement this pathway. All membrane-localized enzymes are coloured dark green in the image. First, dihydroxyacetone phosphate (or glycerone phosphate) from glycolysis is used by the cytosolic enzyme glycerol-3-phosphate dehydrogenase [NAD(+)] to synthesize sn-glycerol 3-phosphate. Second, the mitochondrial outer membrane enzyme glycerol-3-phosphate acyltransferase esterifies an acyl-group to the sn-1 position of sn-glycerol 3-phosphate to form 1-acyl-sn-glycerol 3-phosphate (lysophosphatidic acid or LPA). Third, the enzyme 1-acyl-sn-glycerol-3-phosphate acyltransferase converts LPA into phosphatidic acid (PA or 1,2-diacyl-sn-glycerol 3-phosphate) by esterifying an acyl-group to the sn-2 position of the glycerol backbone. PA is then transferred to the inner mitochondrial membrane to continue cardiolipin synthesis. Fourth, magnesium-dependent phosphatidate cytidylyltransferase catalyzes the conversion of PA into CDP-diacylglycerol. Fifth, CDP-diacylglycerol--glycerol-3-phosphate 3-phosphatidyltransferase synthesizes phosphatidylglycerophosphate (PGP). Sixth, phosphatidylglycerophosphatase and protein-tyrosine phosphatase dephosphorylates PGP to form phosphatidylglycerol (PG). Last, cardiolipin synthase catalyzes the synthesis of cardiolipin by transferring a phosphatidyl group from a second CDP-diacylglycerol to PG. It requires a divalent metal cation cofactor.

## Reactions among these elements
1. Dihydroxyacetone phosphate + NADH => Glycerol 3-phosphate + NAD; catalyst: Glycerol-3-phosphate dehydrogenase [NAD(+)], cytoplasmic (GPD1)
2. Isotridecanoyl-CoA + Glycerol 3-phosphate => Coenzyme A + LysoPA(i-13:0/0:0); catalyst: Glycerol-3-phosphate acyltransferase
3. LysoPA(i-13:0/0:0) + Isoheneicosanoyl-CoA => PA(i-13:0/i-21:0) + Coenzyme A; catalyst: 1-Acyl-sn-glycerol-3-phosphate acyltransferase epsilon
4. Cytidine triphosphate + PA(i-13:0/i-21:0) => Pyrophosphate + CDP-DG(i-13:0/i-21:0); catalyst: Phosphatidate cytidylyltransferase 2
5. CDP-DG(i-13:0/i-21:0) + Glycerol 3-phosphate => PGP(i-13:0/i-21:0) + Cytidine monophosphate; catalyst: CDP-diacylglycerol--glycerol-3-phosphate 3-phosphatidyltransferase, mitochondrial

## Proteins
Glycerol-3-phosphate dehydrogenase [NAD(+)], cytoplasmic (GPD1, Q5EA88); Glycerol-3-phosphate dehydrogenase [NAD(+)], cytoplasmic (GPD1, Q2HJE6); Phosphatidate cytidylyltransferase 2 (CDS2, A0JNC1); CDP-diacylglycerol--glycerol-3-phosphate 3-phosphatidyltransferase, mitochondrial (PGS1, Q2KJ28); Glycerol-3-phosphate acyltransferase; 1-Acyl-sn-glycerol-3-phosphate acyltransferase epsilon; Phosphatidylglycerophosphatase and protein-tyrosine phosphatase 1; Cardiolipin synthase

## Genes in the diagram
GPAM, AGPAT4, PTPMT1, CRLS1

## Metabolites
CDP-DG(i-13:0/i-21:0); Coenzyme A; Cytidine monophosphate; Cytidine triphosphate; Dihydroxyacetone phosphate; Glycerol 3-phosphate; Hydrogen Ion; Isoheneicosanoyl-CoA; Isotridecanoyl-CoA; LysoPA(i-13:0/0:0); NAD; NADH; PA(i-13:0/i-21:0); PG(16:0/16:0); PGP(i-13:0/i-21:0); Phosphate; Pyrophosphate; Water